Glutamate metabolism in Bacteroides cellulosilyticus DSM 14838
Subsystem of Bacteroides cellulosilyticus DSM 14838 (cgj-tang/MAMBO_MCMC_run), a genome-scale metabolic model of Bacteroides cellulosilyticus DSM 14838. It holds 7 reactions and 13 genes.
The model file names no subsystems; reactions are grouped by the subsystem or pathway that their identifiers have in BiGG, VMH, KEGG or MetaCyc, so a group may be only a fragment of its pathway.

1. glutamine synthetase, EC 6.3.1.2
   ATP + L-glutamate(1-) + Ammonium → ADP + L-glutamine + H+ + phosphate  (cytosol)
   Genes: 537012.5.peg.3131 or 537012.5.peg.3562 or 537012.5.peg.3646

2. glutaminase, EC 3.5.1.2
   L-glutamine + H2O → L-glutamate(1-) + Ammonium  (cytosol)
   Genes: 537012.5.peg.397 or 537012.5.peg.4715

3. Glutamate Decarboxylase, EC 4.1.1.15
   L-glutamate(1-) + H+ → 4-Aminobutanoate + CO2  (cytosol)
   Genes: 0000000.0.peg.396

4. glutamate dehydrogenase (NAD), EC 1.4.1.4
   L-glutamate(1-) + H2O + NAD+ → 2-Oxoglutarate + H+ + NADH + Ammonium  (cytosol)
   Genes: 537012.5.peg.4843 or 537012.5.peg.4867 or 537012.5.peg.4868

5. glutamate dehydrogenase (NADP), EC 1.4.1.4
   L-glutamate(1-) + H2O + NADP+ ⇌ 2-Oxoglutarate + H+ + NADPH + Ammonium  (cytosol)
   Genes: 537012.5.peg.4843 or (537012.5.peg.4867 and 537012.5.peg.4868)

6. L-Glutamate:NADP+ oxidoreductase (transaminating), EC 1.4.1.13
   2 L-glutamate(1-) + NADP+ ⇌ 2-Oxoglutarate + L-glutamine + H+ + NADPH  (cytosol)
   Genes: 0000000.0.peg.3629 and 0000000.0.peg.3630

7. glutamate synthase (NADPH), EC 1.4.1.13
   2-Oxoglutarate + L-glutamine + H+ + NADPH → 2 L-glutamate(1-) + NADP+  (cytosol)
   Genes: 537012.5.peg.3629 and 537012.5.peg.3630

Genes: 537012.5.peg.3131, 537012.5.peg.3562, 537012.5.peg.3646, 0000000.0.peg.396, 537012.5.peg.4843, 537012.5.peg.4867, 537012.5.peg.4868, 537012.5.peg.397, 537012.5.peg.4715, 0000000.0.peg.3629, 0000000.0.peg.3630, 537012.5.peg.3629, 537012.5.peg.3630